A KEGG organism pathway
Organism: Pseudomonas aeruginosa PAO1-VE13 (Prokaryotes > Bacteria > other Gammaproteobacteria > Pseudomonas)
Derived from the reference map by orthology, which does not show that the pathway is active here.

Reaction sequence 1
1. Acetyl-CoA + Oxaloacetate <=> Citrate. Citrate + CoA <=> Acetyl-CoA + H2O + Oxaloacetate (R00351, EC 2.3.3.1, 2.3.3.5). Catalysed by citrate synthase: gltA (N297_1625); 2-methylcitrate synthase: N297_822.
2. Citrate <=> Isocitrate. Citrate <=> cis-Aconitate + H2O (R01325, EC 4.2.1.3). Catalysed by aconitate hydratase 2 / 2-methylisocitrate dehydratase: acnB (N297_1835); aconitate hydratase A / 2-methylisocitrate dehydratase: acnA (N297_1606). Then: Isocitrate <=> cis-Aconitate + H2O (R01900, EC 4.2.1.3). Catalysed by aconitate hydratase 2 / 2-methylisocitrate dehydratase: acnB; aconitate hydratase A / 2-methylisocitrate dehydratase: acnA. Alternatively: Citrate <=> Isocitrate (R01324, EC 4.2.1.3). Catalysed by aconitate hydratase 2 / 2-methylisocitrate dehydratase: acnB; aconitate hydratase A / 2-methylisocitrate dehydratase: acnA.
3. Isocitrate => 2-Oxoglutarate. Isocitrate + NADP+ <=> Oxalosuccinate + NADPH + H+ (R01899, EC 1.1.1.42). Catalysed by isocitrate dehydrogenase: icd (N297_2703), N297_2704. Then: Oxalosuccinate <=> 2-Oxoglutarate + CO2 (R00268, EC 1.1.1.42). Catalysed by isocitrate dehydrogenase: icd, N297_2704. Alternatively: Isocitrate + NADP+ <=> 2-Oxoglutarate + CO2 + NADPH + H+ (R00267, EC 1.1.1.42). Catalysed by isocitrate dehydrogenase: icd, N297_2704.
4. 2-Oxoglutarate + Enzyme N6-(lipoyl)lysine => [Dihydrolipoyllysine-residue succinyltransferase] S-succinyldihydrolipoyllysine. 2-Oxoglutarate + Thiamin diphosphate <=> 3-Carboxy-1-hydroxypropyl-ThPP + CO2 (R00621, EC 1.2.4.2). Catalysed by 2-oxoglutarate dehydrogenase E1 component: sucA (N297_1630). Then: 3-Carboxy-1-hydroxypropyl-ThPP + Enzyme N6-(lipoyl)lysine <=> [Dihydrolipoyllysine-residue succinyltransferase] S-succinyldihydrolipoyllysine + Thiamin diphosphate (R03316, EC 1.2.4.2). Catalysed by 2-oxoglutarate dehydrogenase E1 component: sucA. Alternatively: 2-Oxoglutarate + Enzyme N6-(lipoyl)lysine <=> [Dihydrolipoyllysine-residue succinyltransferase] S-succinyldihydrolipoyllysine + CO2 (R01700, EC 1.2.4.2). Catalysed by 2-oxoglutarate dehydrogenase E1 component: sucA.
5. [Dihydrolipoyllysine-residue succinyltransferase] S-succinyldihydrolipoyllysine <=> Succinyl-CoA + Enzyme N6-(dihydrolipoyl)lysine. Succinyl-CoA + Enzyme N6-(dihydrolipoyl)lysine <=> CoA + [Dihydrolipoyllysine-residue succinyltransferase] S-succinyldihydrolipoyllysine (R02570, EC 2.3.1.61). Catalysed by 2-oxoglutarate dehydrogenase E2 component (dihydrolipoamide succinyltransferase): sucB (N297_1631).
6. Enzyme N6-(dihydrolipoyl)lysine <=> Enzyme N6-(lipoyl)lysine. Enzyme N6-(dihydrolipoyl)lysine + NAD+ <=> Enzyme N6-(lipoyl)lysine + NADH + H+ (R07618, EC 1.8.1.4). Catalysed by dihydrolipoyl dehydrogenase: lpdA (N297_1632), lpdA (N297_2323), lpdA (N297_4998).
7. Succinyl-CoA <=> Succinate. ATP + Succinate + CoA <=> ADP + Orthophosphate + Succinyl-CoA (R00405, EC 6.2.1.5). Catalysed by succinyl-CoA synthetase alpha subunit: sucD (N297_1634); succinyl-CoA synthetase beta subunit: sucC (N297_1633). Alternatively: Succinyl-CoA + Acetate <=> Acetyl-CoA + Succinate (R10343, EC 2.8.3.18). Catalysed by succinyl-CoA:acetate CoA-transferase: N297_5633.
8. Succinate <=> Fumarate. Quinone + Succinate <=> Hydroquinone + Fumarate (R02164, EC 1.3.5.1). Catalysed by succinate dehydrogenase flavoprotein subunit: sdhA (N297_1628); succinate dehydrogenase iron-sulfur subunit: N297_1629; succinate dehydrogenase cytochrome b subunit: sdhC (N297_1626); succinate dehydrogenase membrane anchor subunit: sdhD (N297_1627).
9. Fumarate <=> (S)-Malate. (S)-Malate <=> Fumarate + H2O (R01082, EC 4.2.1.2). Catalysed by fumarate hydratase, class I: N297_4475; fumarate hydratase, class II: N297_4616.
10. (S)-Malate => Oxaloacetate. (S)-Malate + Quinone <=> Oxaloacetate + Hydroquinone (R00361, EC 1.1.5.4). Catalysed by malate dehydrogenase (quinone): mqo (N297_3575), mqo (N297_4795).

The pathway described above: Citrate cycle (TCA cycle) - Pseudomonas aeruginosa PAO1-VE13
KEGG pathway paev00020
Class: Metabolism > Carbohydrate metabolism

Modules complete in this genome
  Citrate cycle, first carbon oxidation, oxaloacetate => 2-oxoglutarate (M00010)
  Citrate cycle, second carbon oxidation, 2-oxoglutarate => oxaloacetate (M00011)
  Gluconeogenesis, oxaloacetate => fructose-6P (M00003)
  Citrate cycle (TCA cycle, Krebs cycle) (M00009)
  Pyruvate oxidation, pyruvate => acetyl-CoA (M00307)
  Methylcitrate cycle (M00982)
